One subsystem of NT5040 (franciscozorrilla/melanie_screen_GEMs), a genome-scale metabolic model of an organism or community that the file does not name: 72 reactions and 56 genes.
The model file names no subsystems; reactions are grouped by the subsystem or pathway that their identifiers have in BiGG, VMH, KEGG or MetaCyc, so a group may be only a fragment of its pathway.

- NAD+ + Butanol <=> Butanal + H+ + NADH in the cytosol. Alcohol dehydrogenase (butanol) (EC 1.1.1, 1.1.1.-), encoded by NZ_DS499526_1_25.
- Allantoate + 2 H+ + 2 H2O => CO2 + 2 Ammonium + (-)-Ureidoglycolate in the cytosol. Allantoate amidohydrolase (EC 3.5.3.9), no gene assigned.
- N-Acetyl-D-mannosamine + ATP => N-Acetyl-D-mannosamine 6-phosphate + ADP + H+ in the cytosol. N-acetyl-D-mannosamine kinase (EC 2.7.1.60), encoded by NZ_DS499544_1_68.
- N-Acetyl-D-mannosamine 6-phosphate <=> N-Acetyl-D-glucosamine 6-phosphate in the cytosol. N-acetylmannosamine 6-phosphate epimerase (EC 5.1.3.9), no gene assigned.
- D Arabinose <=> D-Ribulose in the cytosol. L-fucose isomerase (EC 5.3.1.3), encoded by NZ_DS499510_1_16 or NZ_DS499541_1_45.
- L-Arabinose <=> L-Ribulose in the cytosol. L-arabinose isomerase (EC 5.3.1.4), no gene assigned.
- ATP + L-Ribulose => ADP + H+ + L-Ribulose 5-phosphate in the cytosol. L-ribulokinase (L-ribulose) (EC 2.7.1.16), encoded by NZ_DS499551_1_140.
- L-Ribulose 5-phosphate <=> D-Xylulose 5-phosphate in the cytosol. L-ribulose-phosphate 4-epimerase (EC 5.1.3.4), encoded by NZ_DS499540_1_45 or NZ_DS499551_1_139.
- L-ascorbate-6-phosphate + H2O => 3-keto-L-gulonate-6-phosphate + H+ in the cytosol. L-ascorbate 6-phosphate lactonase (EC 3.1.1.-), no gene assigned.
- 3-keto-L-gulonate-6-phosphate + H+ => CO2 + L-Xylulose 5-phosphate in the cytosol. 3-keto-L-gulonate 6-phosphate decarboxylase (EC 4.1.1.85), no gene assigned.
- L-Xylulose 5-phosphate => L-Ribulose 5-phosphate in the cytosol. L-xylulose 5-phosphate 3-epimerase (EC 5.1.3.22), encoded by NZ_DS499551_1_139.
- H2O + Cyclic diguanosine monophosphate => H+ + 5-Phosphoguanylyl(3->5)guanosine in the cytosol. 3,5-cyclic-nucleotide phosphodiesterase, encoded by NZ_DS499514_1_18 or NZ_DS499536_1_34 or NZ_DS499540_1_11 or NZ_DS499545_1_37 or NZ_DS499547_1_108 or NZ_DS499549_1_44.
- 2-Dehydro-3-deoxy-D-gluconate + ATP => 2-Dehydro-3-deoxy-D-gluconate 6-phosphate + ADP + H+ in the cytosol. 2-dehydro-3-deoxygluconokinase (EC 2.7.1.45), encoded by NZ_DS499551_1_220.
- L-Fucose <=> L-fuculose in the cytosol. L-fucose isomerase (EC 5.3.1.3), encoded by NZ_DS499541_1_45.
- ATP + L-fuculose => ADP + L-Fuculose 1-phosphate + H+ in the cytosol. L-fuculokinase (EC 2.7.1.51), no gene assigned.
- L-Fuculose 1-phosphate <=> Dihydroxyacetone phosphate + L-Lactaldehyde in the cytosol. L-fuculose 1-phosphate aldolase (EC 4.1.2.17), encoded by NZ_DS499541_1_48.
- Glycerol 3-phosphate + NADP+ <=> Dihydroxyacetone phosphate + H+ + NADPH in the cytosol. Glycerol-3-phosphate dehydrogenase (NADP) (EC 1.1.1.94), encoded by NZ_DS499525_1_3.
- D-Tagatose 1,6-biphosphate <=> Dihydroxyacetone phosphate + Glyceraldehyde 3-phosphate in the cytosol. Tagatose-bisphosphate aldolase (EC 4.1.2.40), no gene assigned.
- H2O + L-Lactaldehyde + NAD+ => 2 H+ + L-Lactate + NADH in the cytosol. Lactaldehyde dehydrogenase (EC 1.2.1.22), encoded by NZ_DS499526_1_25.
- H+ + L-Lactaldehyde + NADH <=> (S)-Propane-1,2-diol + NAD+ in the cytosol. Lacaldehyde reductase (S-propane-1,2-diol forming) (EC 1.1.1.77), encoded by NZ_DS499541_1_49 or NZ_DS499546_1_15.
- H2O + Sucrose 6-phosphate => D-Fructose + D-Glucose 6-phosphate in the cytosol. Beta-fructofuranosidase (EC 3.2.1.26), encoded by NZ_DS499550_1_47.
- ATP + D-Fructose => ADP + D-Fructose 6-phosphate + H+ in the cytosol. Hexokinase (D-fructose:ATP) (EC 2.7.1.4), no gene assigned.
- D-Fructose 6-phosphate + H2O => D-Fructose + Phosphate in the cytosol. D-fructose 6-phosphate phosphatase, encoded by NZ_DS499510_1_5.
- D-Mannose 6-phosphate <=> D-Fructose 6-phosphate in the cytosol. Mannose-6-phosphate isomerase (EC 5.3.1.8), encoded by NZ_DS499516_1_217.
- D-Glucose 1-phosphate <=> D-Glucose 6-phosphate in the cytosol. Phosphoglucomutase (EC 5.4.2.5), encoded by NZ_DS499516_1_272 or NZ_DS499544_1_6 or NZ_DS499545_1_53 or NZ_DS499547_1_18.
- ATP + D-Fructose 1-phosphate => ADP + D-Fructose 1,6-bisphosphate + H+ in the cytosol. Fructose-1-phosphate kinase (EC 2.7.1.56), encoded by NZ_DS499543_1_61.
- Glycerol 3-phosphate + H2O => Glycerol + Phosphate in the cytosol. Glycerol-3-phosphatase (EC 3.1.3.21), encoded by NZ_DS499510_1_5.
- Glycerol + NAD+ => Dihydroxyacetone + H+ + NADH in the cytosol. Glycerol dehydrogenase (EC 1.1.1.6), encoded by NZ_DS499530_1_1.
- Dihydroxyacetone + Phosphoenolpyruvate => Dihydroxyacetone phosphate + Pyruvate in the cytosol. Dihydroxyacetone phosphotransferase (EC 2.7.1.121), encoded by NZ_DS499514_1_20 or (NZ_DS499514_1_20 and NZ_DS499543_1_58).
- Methylisocitrate <=> Pyruvate + Succinate in the cytosol. Methylisocitrate lyase (EC 4.1.3.30), no gene assigned.
- H2O + Melibiose => D-Galactose + D-Glucose in the cytosol. A-galactosidase (melibiose) (EC 3.2.1.22), encoded by NZ_DS499543_1_3 or NZ_DS499548_1_50 or NZ_DS499549_1_87.
- ATP + D-Galactose <=> ADP + Alpha-D-Galactose 1-phosphate + H+ in the cytosol. Galactokinase (EC 2.7.1.6), encoded by NZ_DS499514_1_16.
- Alpha-D-Galactose 1-phosphate + UDPglucose <=> D-Glucose 1-phosphate + UDPgalactose in the cytosol. UDPglucose--hexose-1-phosphate uridylyltransferase (EC 2.7.7.12), no gene assigned.
- Maltopentaose + Phosphate <=> D-Glucose 1-phosphate + Maltotetraose in the cytosol. Maltodextrin phosphorylase (maltopentaose) (EC 2.4.1.1), encoded by NZ_DS499549_1_86.
- Maltohexaose + Phosphate <=> D-Glucose 1-phosphate + Maltopentaose in the cytosol. Maltodextrin phosphorylase (maltohexaose) (EC 2.4.1.1), encoded by NZ_DS499549_1_86.
- Maltoheptaose + Phosphate <=> D-Glucose 1-phosphate + Maltohexaose in the cytosol. Maltodextrin phosphorylase (maltoheptaose) (EC 2.4.1.1), encoded by NZ_DS499549_1_86.
- Maltose + Maltohexaose => D-Glucose + Maltoheptaose in the cytosol. Amylomaltase (maltohexaose) (EC 2.4.1.25), encoded by NZ_DS499549_1_70.
- H2O + Maltoheptaose => D-Glucose + Maltohexaose in the cytosol. Maltodextrin glucosidase (maltoheptaose) (EC 3.2.1.20), encoded by NZ_DS499516_1_76 or NZ_DS499548_1_50 or NZ_DS499549_1_87.
- H2O + Maltohexaose => D-Glucose + Maltopentaose in the cytosol. Maltodextrin glucosidase (maltohexaose) (EC 3.2.1.20), encoded by NZ_DS499516_1_76 or NZ_DS499548_1_50 or NZ_DS499549_1_87.
- Maltose + Maltopentaose => D-Glucose + Maltohexaose in the cytosol. Amylomaltase (maltopentaose) (EC 2.4.1.25), encoded by NZ_DS499549_1_70.
- H2O + Maltopentaose => D-Glucose + Maltotetraose in the cytosol. Maltodextrin glucosidase (maltopentaose) (EC 3.2.1.74), encoded by NZ_DS499516_1_76 or NZ_DS499548_1_50 or NZ_DS499549_1_87.
- Maltose + Maltotetraose => D-Glucose + Maltopentaose in the cytosol. Amylomaltase (maltotetraose) (EC 2.4.1.25), encoded by NZ_DS499549_1_70.
- H2O + Maltotetraose => D-Glucose + Maltotriose in the cytosol. Maltodextrin glucosidase (maltotetraose), encoded by NZ_DS499516_1_76 or NZ_DS499547_1_19 or NZ_DS499548_1_50 or NZ_DS499549_1_87.
- Maltose + Maltotriose => D-Glucose + Maltotetraose in the cytosol. Amylomaltase (maltotriose) (EC 2.4.1.25), encoded by NZ_DS499549_1_70.
- H2O + Maltotriose => D-Glucose + Maltose in the cytosol. Maltodextrin glucosidase (maltotriose) (EC 3.2.1.20), encoded by NZ_DS499516_1_76 or NZ_DS499547_1_19 or NZ_DS499548_1_50 or NZ_DS499549_1_87.
- Trehalose <=> Maltose in the cytosol. Maltose trehalose isomerase (EC 5.4.99.16), encoded by NZ_DS499516_1_76.
- UDPglucose <=> UDPgalactose in the cytosol. UDPglucose 4-epimerase (EC 5.1.3.2), encoded by NZ_DS499516_1_130 or NZ_DS499551_1_224.
- Galactitol 1-phosphate + NAD+ <=> H+ + NADH + D-Tagatose 6-phosphate in the cytosol. Galactitol-1-phosphate dehydrogenase (EC 1.1.1.251, 1.1.1.), no gene assigned.
- ATP + D-Tagatose 6-phosphate => ADP + H+ + D-Tagatose 1,6-biphosphate in the cytosol. Phosphofructokinase (EC 2.7.1.56), encoded by NZ_DS499544_1_61.
- Hydroxypyruvate <=> 2-Hydroxy-3-oxopropanoate in the cytosol. Hydroxypyruvate isomerase (EC 5.3.1.22), no gene assigned.
- Myo-Inositol + NADP+ <=> H+ + NADPH + 2-Inosose in the cytosol. Ketoinositol reductase, encoded by NZ_DS499544_1_20.
- H2O + Lactose => D-Galactose + D-Glucose in the cytosol. B-galactosidase (EC 3.2.1.23), encoded by NZ_DS499533_1_59 or NZ_DS499548_1_44.
- H2O + Lactose => D-Galactose + D-Glucose in the periplasm. B-galactosidase (EC 3.2.1.23), encoded by NZ_DS499548_1_44.
- H+ + (S)-Methylmalonyl-CoA => CO2 + Propanoyl-CoA in the cytosol. Methylmalonyl-CoA decarboxylase (EC 4.1.1.9), no gene assigned.
- H2O + Oxaloacetate + Propanoyl-CoA => 2-Methylcitrate + CoA + H+ in the cytosol. 2-methylcitrate synthase (EC 2.3.3.5), encoded by NZ_DS499543_1_12.
- 2-Oxobutanoate + CoA + Ferredoxin (oxidized form 4:2) <=> CO2 + H+ + Propanoyl-CoA + Ferredoxin (reduced form 4:2) in the cytosol. Pyruvate synthase, encoded by NZ_DS499510_1_59 and NZ_DS499510_1_60 and NZ_DS499510_1_61 and NZ_DS499510_1_62.
- 4-Methyl-2-oxopentanoate + CoA + Ferredoxin (oxidized form 4:2) <=> CO2 + H+ + Isovaleryl-CoA + Ferredoxin (reduced form 4:2) in the cytosol. 4-methyl-2-oxopentaoate dehydrogenase (ferredoxin), encoded by NZ_DS499510_1_59 and NZ_DS499510_1_60 and NZ_DS499510_1_61 and NZ_DS499510_1_62.
- 3-Methyl-2-oxobutanoate + CoA + Ferredoxin (oxidized form 4:2) <=> CO2 + H+ + Isobutyryl-CoA + Ferredoxin (reduced form 4:2) in the cytosol. 3-methyl-2-oxobutanoate dehydrogenase (ferredoxin), encoded by NZ_DS499510_1_59 and NZ_DS499510_1_60 and NZ_DS499510_1_61 and NZ_DS499510_1_62.
- (S)-3-Methyl-2-oxopentanoate + CoA + Ferredoxin (oxidized form 4:2) <=> CO2 + H+ + 2-Methylbutanoyl-CoA + Ferredoxin (reduced form 4:2) in the cytosol. 3-methyl-2-oxopentanoate dehydrogenase (ferredoxin), encoded by NZ_DS499510_1_59 and NZ_DS499510_1_60 and NZ_DS499510_1_61 and NZ_DS499510_1_62.
- Phosphate + Propanoyl-CoA => CoA + Propanoyl phosphate in the cytosol. Phosphate acetyltransferase (EC 2.3.1.8), no gene assigned.
- ADP + Propanoyl phosphate <=> ATP + Propionate (n-C3:0) in the cytosol. Propionate kinase (EC 2.7.2.15), encoded by NZ_DS499513_1_65.
- 2-Oxobutanoate + CoA => Formate + Propanoyl-CoA in the cytosol. 2-Oxobutanoate formate lyase (EC 2.3.1.54), encoded by NZ_DS499539_1_35 or (NZ_DS499539_1_34 and NZ_DS499539_1_35).
- ATP + CoA + Phenylacetic acid => AMP + Phenylacetyl-CoA + Diphosphate in the cytosol. Phenylacetate-CoA ligase (EC 6.2.1.30), encoded by NZ_DS499516_1_230 or NZ_DS499532_1_28 or NZ_DS499539_1_32.
- D-Mannose 1-phosphate <=> D-Mannose 6-phosphate in the cytosol. Phosphomannomutase (EC 5.4.2.8), encoded by NZ_DS499514_1_26.
- H2O + D-Mannose 6-phosphate => D-Mannose + Phosphate in the cytosol. Mannose 6-phosphate phosphatase, encoded by NZ_DS499510_1_5.
- ATP + D-Mannose => ADP + H+ + D-Mannose 6-phosphate in the cytosol. Hexokinase (D-mannose:ATP) (EC 2.7.1.7), no gene assigned.
- H2O + Alpha-D-Ribose 5-phosphate => Phosphate + D-Ribose in the cytosol. Ribose 5-phosphate phosphatase, encoded by NZ_DS499510_1_5.
- H2O + Sucrose => D-Fructose + D-Glucose in the cytosol. Sucrose hydrolyzing enzyme (EC 3.2.1.48), encoded by NZ_DS499516_1_76 or NZ_DS499550_1_47.
- H2O + Alpha,alpha'-Trehalose 6-phosphate => D-Glucose 6-phosphate + D-Glucose in the cytosol. Trehalose-6-phosphate hydrolase (EC 3.2.1.93), encoded by NZ_DS499516_1_76.
- H2O + Trehalose => 2 D-Glucose in the periplasm. Alpha,alpha-trehalase (periplasm) (EC 3.2.1.28), no gene assigned.
- D-Xylose <=> D-Xylulose in the cytosol. Xylose isomerase (EC 5.3.1.5), no gene assigned.
- ATP + D-Xylulose => ADP + H+ + D-Xylulose 5-phosphate in the cytosol. Xylulokinase (EC 2.7.1.17), encoded by NZ_DS499516_1_202.

Genes: NZ_DS499526_1_25, NZ_DS499549_1_70, NZ_DS499544_1_68, NZ_DS499510_1_16, NZ_DS499541_1_45, NZ_DS499514_1_18, NZ_DS499536_1_34, NZ_DS499540_1_11, NZ_DS499545_1_37, NZ_DS499547_1_108, NZ_DS499549_1_44, NZ_DS499551_1_220, NZ_DS499514_1_20, NZ_DS499543_1_58, NZ_DS499510_1_5, NZ_DS499541_1_48, NZ_DS499550_1_47, NZ_DS499543_1_61, NZ_DS499525_1_3, NZ_DS499514_1_16, NZ_DS499543_1_3, NZ_DS499548_1_50, NZ_DS499549_1_87, NZ_DS499530_1_1, NZ_DS499544_1_20, NZ_DS499533_1_59, NZ_DS499548_1_44, NZ_DS499541_1_49, NZ_DS499546_1_15, NZ_DS499516_1_217, NZ_DS499543_1_12, NZ_DS499516_1_76, NZ_DS499547_1_19, NZ_DS499549_1_86, NZ_DS499539_1_35, NZ_DS499539_1_34, NZ_DS499516_1_230, NZ_DS499532_1_28, NZ_DS499539_1_32, NZ_DS499544_1_61, NZ_DS499516_1_272, NZ_DS499544_1_6, NZ_DS499545_1_53, NZ_DS499547_1_18, NZ_DS499514_1_26, NZ_DS499510_1_59, NZ_DS499510_1_60, NZ_DS499510_1_61, NZ_DS499510_1_62, NZ_DS499513_1_65, NZ_DS499551_1_140, NZ_DS499540_1_45, NZ_DS499551_1_139, NZ_DS499516_1_130, NZ_DS499551_1_224, NZ_DS499516_1_202

Subsystem: Alternate Carbon Metabolism